Model Exported from COBRA Toolbox (hongzhonglu/yeast_GEM_multi_omics_analysis): Citrate cycle (TCA cycle)
Organism: Saccharomyces cerevisiae S288C
17 reactions and 23 genes.

1. citrate to cis-aconitate(3-), cytoplasmic
   citrate ⇌ cis-aconitate + H2O  (cytoplasm)
   Genes: ACO1 [YLR304C]

2. cis-aconitate(3-) to isocitrate
   cis-aconitate + H2O ⇌ isocitrate  (cytoplasm)
   Genes: ACO1 [YLR304C]

3. fumarase, cytoplasmic
   fumarate + H2O ⇌ (S)-malate  (cytoplasm)
   Genes: FUM1 [YPL262W]

4. malate dehydrogenase, cytoplasmic
   (S)-malate + NAD ⇌ H+ + NADH + oxaloacetate  (cytoplasm)
   Genes: MDH2 [YOL126C]

5. malate dehydrogenase, peroxisomal
   (S)-malate + NAD ⇌ H+ + NADH + oxaloacetate  (cytoplasm)
   Genes: MDH3 [YDL078C]

6. citrate synthase, peroxisomal
   acetyl-CoA + H2O + oxaloacetate → citrate + CoA + H+  (cytoplasm)
   Genes: CIT2 [YCR005C]

7. cis-aconitate(3-) to isocitrate
   cis-aconitate + H2O ⇌ isocitrate  (cytoplasm)
   Genes: ACO1 [YLR304C]

8. isocitrate dehydrogenase (NAD+)
   isocitrate + NAD → 2-oxoglutarate + CO2 + NADH  (cytoplasm)
   Genes: IDH1 [YNL037C] and IDH2 [YOR136W]

9. oxoglutarate dehydrogenase (lipoamide)
   2-oxoglutarate + H+ + lipoamide → CO2 + S(8)-succinyldihydrolipoamide  (cytoplasm)
   Genes: (KGD2 [YDR148C] and LPD1 [YFL018C] and KGD1 [YIL125W] and KGD4 [YFR049W]) or (KGD2 [YDR148C] and LPD1 [YFL018C] and KGD1 [YIL125W])

10. oxoglutarate dehydrogenase (dihydrolipoamide S-succinyltransferase)
   CoA + S(8)-succinyldihydrolipoamide → dihydrolipoamide + succinyl-CoA  (cytoplasm)
   Genes: (KGD2 [YDR148C] and LPD1 [YFL018C] and KGD1 [YIL125W] and KGD4 [YFR049W]) or (KGD2 [YDR148C] and LPD1 [YFL018C] and KGD1 [YIL125W])

11. succinate-CoA ligase (ADP-forming)
   ADP + phosphate + succinyl-CoA → ATP + CoA + succinate  (cytoplasm)
   Genes: LSC2 [YGR244C] and LSC1 [YOR142W]

12. succinate dehydrogenase (ubiquinone-6)
   succinate + ubiquinone-6 ⇌ fumarate + ubiquinol-6  (cytoplasm)
   Genes: (SDH4 [YDR178W] and SDH9 [YJL045W] and SDH3 [YKL141W] and SDH2 [YLL041C]) or (SDH4 [YDR178W] and SDH3 [YKL141W] and SDH1 [YKL148C] and SDH2 [YLL041C]) or (SHH4 [YLR164W] and SDH9 [YJL045W] and SDH3 [YKL141W] and SDH2 [YLL041C])

13. fumarase
   fumarate + H2O ⇌ (S)-malate  (cytoplasm)
   Genes: FUM1 [YPL262W]

14. malate dehydrogenase
   (S)-malate + NAD ⇌ H+ + NADH + oxaloacetate  (cytoplasm)
   Genes: MDH1 [YKL085W]

15. citrate synthase
   acetyl-CoA + H2O + oxaloacetate → citrate + CoA + H+  (cytoplasm)
   Genes: CIT1 [YNR001C] or CIT3 [YPR001W]

16. citrate to cis-aconitate(3-)
   citrate ⇌ cis-aconitate + H2O  (cytoplasm)
   Genes: ACO1 [YLR304C]

17. isocitrate dehydrogenase
   isocitrate + NADP(+) → 2-oxoglutarate + CO2 + NADPH  (cytoplasm)
   Genes: IDP1 [YDL066W]

Genes: ACO1, CIT1, CIT3, CIT2, FUM1, IDH1, IDH2, MDH1, MDH2, MDH3, KGD2, LPD1, KGD1, KGD4, SDH4, SDH9, SDH3, SDH2, SDH1, SHH4, LSC2, LSC1, IDP1